Fatty Acid Oxidation (Hexanoate) (PW384091)

Organism: Bacteroides sp. 3_2_5
Category: Metabolic
Propagated by homology from PW001019

Summary
Fatty acid oxidation is also known as beta-oxidation. Fatty acids are an important energy source because they are anhydrous and can be reduced. Fatty acids are good sources of energy as they yield more energy than carbohydrates. The fatty acid oxidation pathway degrades fatty acids into acetyl-CoA under anaerobic and aerobic conditions. Enzymes of this pathway can process short and long chain fatty acids. The first step in the pathway is the conversion of acyl-CoA to enoyl-CoA. The pathway continues in a cycle, each turn removing two carbon atoms from the input acyl-CoA to produce acetyl-CoA. Each turn also produces NADH.